OptFlux repository model yeast_7.6: Fatty acid elongation
Organism: Saccharomyces cerevisiae S288C
6 reactions and 3 genes.
The model file names no subsystems; reactions are grouped by the subsystem or pathway that their identifiers have in BiGG, VMH, KEGG or MetaCyc, so a group may be only a fragment of its pathway.

1. 3-hydroxyacyl-CoA dehydrogenase (3-oxotetradecanoyl-CoA)
   (S)-3-hydroxytetradecanoyl-CoA + NAD -> 3-oxotetradecanoyl-CoA + H+ + NADH  (peroxisome)
   Genes: FOX2 [YKR009C]
   KEGG R04739

2. acetyl-CoA C-acyltransferase (lauroyl-CoA)
   3-oxotetradecanoyl-CoA + CoA -> acetyl-CoA + lauroyl-CoA  (peroxisome)
   Genes: POT1 [YIL160C]
   KEGG R03858

3. acetyl-CoA C-acyltransferase (myristoyl-CoA)
   3-oxopalmitoyl-CoA + CoA -> acetyl-CoA + myristoyl-CoA  (peroxisome)
   Genes: POT1 [YIL160C]
   KEGG R03991

4. acetyl-CoA C-acyltransferase (octanoyl-CoA)
   3-oxodecanoyl-CoA + CoA -> acetyl-CoA + octanoyl-CoA  (peroxisome)
   Genes: POT1 [YIL160C]
   KEGG R03778

5. acetyl-CoA C-acyltransferase (decanoyl-CoA)
   3-oxolauroyl-CoA + CoA -> acetyl-CoA + decanoyl-CoA  (peroxisome)
   Genes: POT1 [YIL160C]
   KEGG R04742

6. peroxisomal acyl-CoA thioesterase
   H2O + palmitoyl-CoA -> CoA + H+ + palmitate  (peroxisome)
   Genes: TES1 [YJR019C]
   Evidence: PMID 10092594
   KEGG R01274